Cardiolipin Biosynthesis CL(18:1(9Z)/18:4(6Z,9Z,12Z,15Z)/22:5(4Z,7Z,10Z,13Z,16Z)/18:2(9Z,12Z)) (PW298170)

Organism: Mus musculus
Category: Metabolic
Propagated by homology from PW216797

Summary:
Cardiolipin (CL) is an important component of the inner mitochondrial membrane where it constitutes about 20% of the total lipid composition. It is essential for the optimal function of numerous enzymes that are involved in mitochondrial energy metabolism (Wikipedia). Cardiolipin biosynthesis occurs mainly in the mitochondria, but there also exists an alternative synthesis route for CDP-diacylglycerol that takes place in the endoplasmic reticulum. This second route may supplement this pathway. All membrane-localized enzymes are coloured dark green in the image. First, dihydroxyacetone phosphate (or glycerone phosphate) from glycolysis is used by the cytosolic enzyme glycerol-3-phosphate dehydrogenase [NAD(+)] to synthesize sn-glycerol 3-phosphate. Second, the mitochondrial outer membrane enzyme glycerol-3-phosphate acyltransferase esterifies an acyl-group to the sn-1 position of sn-glycerol 3-phosphate to form 1-acyl-sn-glycerol 3-phosphate (lysophosphatidic acid or LPA). Third, the enzyme 1-acyl-sn-glycerol-3-phosphate acyltransferase converts LPA into phosphatidic acid (PA or 1,2-diacyl-sn-glycerol 3-phosphate) by esterifying an acyl-group to the sn-2 position of the glycerol backbone. PA is then transferred to the inner mitochondrial membrane to continue cardiolipin synthesis. Fourth, magnesium-dependent phosphatidate cytidylyltransferase catalyzes the conversion of PA into CDP-diacylglycerol. Fifth, CDP-diacylglycerol--glycerol-3-phosphate 3-phosphatidyltransferase synthesizes phosphatidylglycerophosphate (PGP). Sixth, phosphatidylglycerophosphatase and protein-tyrosine phosphatase dephosphorylates PGP to form phosphatidylglycerol (PG). Last, cardiolipin synthase catalyzes the synthesis of cardiolipin by transferring a phosphatidyl group from a second CDP-diacylglycerol to PG. It requires a divalent metal cation cofactor.

Reactions among these elements:
1. Dihydroxyacetone phosphate + NADH => Glycerol 3-phosphate + NAD; catalysed by Glycerol-3-phosphate dehydrogenase [NAD(+)], cytoplasmic (Gpd1)
2. Oleoyl-CoA + Glycerol 3-phosphate => Coenzyme A + LysoPA(18:1(9Z)/0:0); catalysed by Glycerol-3-phosphate acyltransferase (Gpam), glycerol-3-phosphate acyltransferase
3. LysoPA(18:1(9Z)/0:0) + Stearidonoyl-CoA => Coenzyme A + PA(18:1(9Z)/18:4(6Z,9Z,12Z,15Z)); catalysed by 1-Acyl-sn-glycerol-3-phosphate acyltransferase epsilon

Proteins:
Glycerol-3-phosphate dehydrogenase [NAD(+)], cytoplasmic (Gpd1, P13707); Glycerol-3-phosphate dehydrogenase [NAD(+)], cytoplasmic (Gpd1, Q5DTS5); 1-Acyl-sn-glycerol-3-phosphate acyltransferase epsilon (Agpat5, Q9D1E8); 1-acyl-sn-glycerol-3-phosphate acyltransferase epsilon (Agpat5, Q8CGN6); Phosphatidate cytidylyltransferase 2 (Cds2, Q99L43); Phosphatidate cytidylyltransferase 2 (Cds2, Q6NSU1); CDP-diacylglycerol--glycerol-3-phosphate 3-phosphatidyltransferase, mitochondrial (Pgs1, Q8BHF7); CDP-diacylglycerol--glycerol-3-phosphate 3-phosphatidyltransferase, mitochondrial (Pgs1, Q8R4R7); Phosphatidylglycerophosphatase and protein-tyrosine phosphatase 1 (Ptpmt1, Q66GT5); Phosphatidylglycerophosphatase and protein-tyrosine phosphatase 1 (Ptpmt1, Q9D622); Glycerol-3-phosphate acyltransferase; Cardiolipin synthase

Genes in the diagram:
Gpam, Crls1

Metabolites:
CDP-DG(22:5(4Z,7Z,10Z,13Z,16Z)/18:2(9Z,12Z)); Coenzyme A; Cytidine monophosphate; Cytidine triphosphate; Dihydroxyacetone phosphate; Glycerol 3-phosphate; Hydrogen Ion; LysoPA(18:1(9Z)/0:0); NAD; NADH; Oleoyl-CoA; PA(18:1(9Z)/18:4(6Z,9Z,12Z,15Z)); PG(16:0/16:0); Phosphate; Pyrophosphate; Stearidonoyl-CoA; Water